Murein Biosynthesis in an organism or community that the file does not name
Subsystem of NL_bin_36_pep (JianfengLiu1/Biohydrogen_GEMs_iMeta), a genome-scale metabolic model of an organism or community that the file does not name. It holds 3 reactions and 3 genes.
The model file names no subsystems; reactions are grouped by the subsystem or pathway that their identifiers have in BiGG, VMH, KEGG or MetaCyc, so a group may be only a fragment of its pathway.

1. Murein polymerizing transglycosylase (MPTG)
   2 Undecaprenyl-diphospho-N-acetylmuramoyl-(N-acetylglucosamine)-L-ala-D-glu-meso-2,6-diaminopimeloyl-D-ala-D-ala [cytosol] -> 2 H+ [cytosol] + Two linked disacharide pentapeptide murein units (uncrosslinked, middle of chain) [periplasm] + 2 Undecaprenyl diphosphate [cytosol]
   Genes: NL_bin_36_GM000872 or NL_bin_36_GM000876
   MetaNetX MNXR143249

2. Murein D,D-carboxypeptidase (murein5p5p) (periplasm) (MDDCP3pp), EC 3.4.16.4
   H2O + Two linked disacharide pentapeptide murein units (uncrosslinked, middle of chain) -> D-Alanine + Two linked disacharide pentapeptide and tetrapeptide murein units (uncrosslinked, middle of chain)  (periplasm)
   Genes: NL_bin_36_GM000332
   MetaNetX MNXR101431

3. Murein D,D-carboxypeptidase (murein5p4p) (periplasm) (MDDCP4pp), EC 3.4.16.4
   H2O + Two linked disacharide pentapeptide and tetrapeptide murein units (uncrosslinked, middle of chain) -> D-Alanine + Two linked disacharide tetrapeptide murein units (uncrosslinked, middle of chain)  (periplasm)
   Genes: NL_bin_36_GM000332
   MetaNetX MNXR143208

Genes: NL_bin_36_GM000332, NL_bin_36_GM000872, NL_bin_36_GM000876